blankName (QuantitativeBiology/ai-hackathon-humangem): Serotonin and melatonin biosynthesis
Organism: Homo sapiens
20 reactions and 54 genes.

reaction | equation | compartment | EC | gene rule | PMID
MAR04537: L-tryptophan,tetrahydrobiopterin:oxygen oxidoreductase(5-hydroxylating) | O2 + tetrahydrobiopterin + tryptophan -> 4alpha-hydroxytetrahydrobiopterin + 5-hydroxy-L-tryptophan | cytosol | 1.14.16.4 | TPH1 or TPH2 | -
MAR04545: 5-Hydroxy-L-tryptophan decarboxy-lyase | 5-hydroxy-L-tryptophan + H+ -> CO2 + serotonin | cytosol | 4.1.1.28 | DDC | 11513473
MAR04546: acetyl-CoA:aralkylamine N-acetyltransferase | acetyl-CoA + serotonin -> CoA + H+ + N-acetyl-serotonin | cytosol | 2.3.1.87 | AANAT | -
MAR04547: S-adenosyl-L-homocysteine:N-acetylserotonin O-methyltransferase | N-acetyl-serotonin + SAM -> H+ + melatonin + SAH | cytosol | 2.1.1.4 | ASMT | -
MAR04548: melatonin,NADPH---hemoprotein reductase:oxygen oxidoreductase | 6-hydroxymelatonin + H+ <-> hydroxide + melatonin | cytosol | 1.14.14.1 | CYP1B1 or CYP1A1 or CYP1A2 | 12044950
MAR04552 | hydroxide + melatonin <-> melatonin radical | cytosol | - | - | 12044950
MAR04553 | cyclic-3-hydroxymelatonin + H2O <-> hydroxide + melatonin radical | cytosol | - | - | 12044950
MAR04550: melatonin:oxygen 2,3-dioxygenase (indole-decyclizing) | melatonin + O2 -> formyl-N-acetyl-5-methoxykynurenamine | cytosol | 1.13.11.52 | IDO1 or IDO2 | 12044950, 12044950
MAR04551 | 2 formyl-N-acetyl-5-methoxykynurenamine + H2O2 -> CO2 + formate + H+ + 2 N-acetyl-5-methoxykynuramine | cytosol | - | - | 12044950
MAR04554 | 6-hydroxy-1,2,3,4-tetrahydro-beta-carboline + H2O <-> formaldehyde + serotonin | cytosol | - | - | 8891913
MAR04555: S-Adenosyl-L-methionine:amine N-methyltransferase | SAM + serotonin -> H+ + N-methylserotonin + SAH | cytosol | 2.1.1.49 | INMT | -
MAR04556: S-Adenosyl-L-methionine:amine N-methyltransferase | N-methylserotonin + SAM <-> bufotenine + 2 H+ + SAH | cytosol | 2.1.1.49 | INMT | -
MAR04557: 5-hydroxytryptamine:oxygen 2,3-dioxygenase (indole-decyclizing) | O2 + serotonin -> formyl-5-hydroxykynurenamine | cytosol | 1.13.11.52 | IDO1 or IDO2 | -
MAR04558: 5-Hydroxytryptamine:oxygen oxidoreductase(deaminating)(flavin-containing) | H2O + O2 + serotonin -> 5-hydroxyindoleacetaldehyde + H+ + H2O2 + NH3 | cytosol | 1.4.3.4 | MAOB or MAOA | -
MAR04559: 5-Hydroxyindoleacetaldehyde:NAD+ oxidoreductase | 5-hydroxyindoleacetaldehyde + H2O + NAD+ -> 5-hydroxyindoleacetate + 2 H+ + NADH | cytosol | 1.2.1.3 | ALDH3A2 or ALDH2 or ALDH1B1 or ALDH9A1 or ALDH7A1 | 8155713, 8605195
MAR04564: S-Adenosyl-L-methionine:N-acetylserotonin O-methyltransferase | 5-hydroxyindoleacetate + SAM -> 5-methoxyindoleacetate + H+ + SAH | cytosol | 2.1.1.4 | ASMT | -
MAR04560: 5-hydroxyindoleacetaldehyde:oxygen oxidoreductase | 5-hydroxyindoleacetaldehyde + H2O + O2 -> 5-hydroxyindoleacetate + H+ + H2O2 | cytosol | 1.2.3.1 | AOX1 | 11569919, 16143537
MAR04561 | 5-hydroxyindoleacetaldehyde + H+ + NADPH <-> 5-hydroxytryptophol + NADP+ | cytosol | 1.1.1.1 | ADHFE1 or ADH6 or ADH1A or ADH7 or ADH1B or ADH5 or ADH4 or ADH1C | 10336614, 10336614, 10336614
MAR04563 | 5-hydroxytryptophol + SAM -> 5-methoxytryptophol + H+ + SAH | cytosol | 2.1.1.6 | COMT or LRRC51 | 7743212, 11821057
MAR04549 | 6-hydroxymelatonin-sulfate + H+ <-> 6-hydroxymelatonin + sulfite | cytosol | 2.8.2.- | NDST1 or UST or CHST10 or CHST8 or SULT4A1 or CHST5 or HS6ST1 or NDST4 or CHST4 or CHST7 or HS2ST1 or CHST9 or GAL3ST2 or NDST3 or NDST2 or HS6ST2 or SULT1B1 or CHST2 or GAL3ST3 or CHST6 or HS6ST3 or GAL3ST4 or SULT1C4 or SULT1C2 or SULT1A3 | -

Genes: TPH1, TPH2, DDC, AANAT, ASMT, CYP1B1, CYP1A1, CYP1A2, NDST1, UST, CHST10, CHST8, SULT4A1, CHST5, HS6ST1, NDST4, CHST4, CHST7, HS2ST1, CHST9, GAL3ST2, NDST3, NDST2, HS6ST2, SULT1B1, CHST2, GAL3ST3, CHST6, HS6ST3, GAL3ST4, SULT1C4, SULT1C2, SULT1A3, IDO1, IDO2, INMT, MAOB, MAOA, ALDH3A2, ALDH2, ALDH1B1, ALDH9A1, ALDH7A1, AOX1, ADHFE1, ADH6, ADH1A, ADH7, ADH1B, ADH5, ADH4, ADH1C, COMT, LRRC51